# 2-Oxocarboxylic acid metabolism - Aeromonas rivipollensis
KEGG pathway arv01210
Organism: Aeromonas rivipollensis (Prokaryotes > Bacteria > other Gammaproteobacteria > Aeromonas)
The steps and any description are KEGG's general ones. This genome's genes are matched to them by orthology.
Class: Pathway map

Valine/isoleucine biosynthesis, pyruvate => valine / 2-oxobutanoate => isoleucine (module M00019, complete in this genome):
1. Pyruvate => (S)-2-Acetolactate. (S)-2-Acetolactate + CO2 <=> 2 Pyruvate (R00226, EC 2.2.1.6). Catalysed by acetolactate synthase I/II/III large subunit: C7N77_04925, C7N77_07990; acetolactate synthase I/III small subunit: C7N77_08000; acetolactate synthase II small subunit: C7N77_04930.
2. (S)-2-Acetolactate <=> 3-Hydroxy-3-methyl-2-oxobutanoic acid (R05071, EC 1.1.1.86). Catalysed by ketol-acid reductoisomerase: C7N77_04735.
3. 3-Hydroxy-3-methyl-2-oxobutanoic acid => (R)-2,3-Dihydroxy-3-methylbutanoate. (R)-2,3-Dihydroxy-3-methylbutanoate + NADP+ <=> 3-Hydroxy-3-methyl-2-oxobutanoic acid + NADPH + H+ (R04440, EC 1.1.1.86). Catalysed by ketol-acid reductoisomerase: C7N77_04735.
  Alternative to steps 2-3: (S)-2-Acetolactate => (R)-2,3-Dihydroxy-3-methylbutanoate. (R)-2,3-Dihydroxy-3-methylbutanoate + NADP+ <=> (S)-2-Acetolactate + NADPH + H+ (R04439, EC 1.1.1.86). Catalysed by ketol-acid reductoisomerase: C7N77_04735.
4. (R)-2,3-Dihydroxy-3-methylbutanoate => 3-Methyl-2-oxobutanoic acid. (R)-2,3-Dihydroxy-3-methylbutanoate <=> 3-Methyl-2-oxobutanoic acid + H2O (R04441, EC 4.2.1.9). Catalysed by dihydroxy-acid dehydratase: C7N77_04940.
5. 3-Methyl-2-oxobutanoic acid <=> L-Valine. L-Valine + 2-Oxoglutarate <=> 3-Methyl-2-oxobutanoic acid + L-Glutamate (R01214, EC 2.6.1.42). Catalysed by branched-chain amino acid aminotransferase: C7N77_04935.
6. New starting compound: 2-Oxobutanoate => (S)-2-Aceto-2-hydroxybutanoate. Pyruvate + 2-Oxobutanoate <=> (S)-2-Aceto-2-hydroxybutanoate + CO2 (R08648, EC 2.2.1.6). Catalysed by acetolactate synthase I/II/III large subunit: C7N77_04925, C7N77_07990; acetolactate synthase I/III small subunit: C7N77_08000; acetolactate synthase II small subunit: C7N77_04930.
7. (S)-2-Aceto-2-hydroxybutanoate <=> (R)-3-Hydroxy-3-methyl-2-oxopentanoate (R05069, EC 1.1.1.86). Catalysed by ketol-acid reductoisomerase: C7N77_04735.
8. (R)-3-Hydroxy-3-methyl-2-oxopentanoate => (R)-2,3-Dihydroxy-3-methylpentanoate. (R)-2,3-Dihydroxy-3-methylpentanoate + NADP+ <=> (R)-3-Hydroxy-3-methyl-2-oxopentanoate + NADPH + H+ (R05068, EC 1.1.1.86). Catalysed by ketol-acid reductoisomerase: C7N77_04735.
9. (R)-2,3-Dihydroxy-3-methylpentanoate => (S)-3-Methyl-2-oxopentanoic acid. (R)-2,3-Dihydroxy-3-methylpentanoate <=> (S)-3-Methyl-2-oxopentanoic acid + H2O (R05070, EC 4.2.1.9). Catalysed by dihydroxy-acid dehydratase: C7N77_04940.
10. (S)-3-Methyl-2-oxopentanoic acid <=> L-Isoleucine. L-Isoleucine + 2-Oxoglutarate <=> (S)-3-Methyl-2-oxopentanoic acid + L-Glutamate (R02199, EC 2.6.1.42). Catalysed by branched-chain amino acid aminotransferase: C7N77_04935.

Citrate cycle, first carbon oxidation, oxaloacetate => 2-oxoglutarate (module M00010, complete in this genome):
1. Oxaloacetate + Acetyl-CoA => Citrate. Citrate + CoA <=> Acetyl-CoA + H2O + Oxaloacetate (R00351, EC 2.3.3.1, 2.3.3.5). Catalysed by citrate synthase: gltA (C7N77_15745); 2-methylcitrate synthase: C7N77_12235.
2. Citrate => Isocitrate. Citrate <=> cis-Aconitate + H2O (R01325, EC 4.2.1.3). Catalysed by aconitate hydratase 2 / 2-methylisocitrate dehydratase: acnB (C7N77_06460). Then: Isocitrate <=> cis-Aconitate + H2O (R01900, EC 4.2.1.3). Catalysed by aconitate hydratase 2 / 2-methylisocitrate dehydratase: acnB. Alternatively: Citrate <=> Isocitrate (R01324, EC 4.2.1.3). Catalysed by aconitate hydratase 2 / 2-methylisocitrate dehydratase: acnB.
3. Isocitrate => 2-Oxoglutarate. Isocitrate + NADP+ <=> Oxalosuccinate + NADPH + H+ (R01899, EC 1.1.1.42). Catalysed by isocitrate dehydrogenase: C7N77_10480. Then: Oxalosuccinate <=> 2-Oxoglutarate + CO2 (R00268, EC 1.1.1.42). Catalysed by isocitrate dehydrogenase: C7N77_10480. Alternatively: Isocitrate + NADP+ <=> 2-Oxoglutarate + CO2 + NADPH + H+ (R00267, EC 1.1.1.42). Catalysed by isocitrate dehydrogenase: C7N77_10480. Alternatively: Isocitrate + NAD+ <=> 2-Oxoglutarate + CO2 + NADH + H+ (R00709, EC 1.1.1.41). Catalysed by isocitrate dehydrogenase (NAD+): C7N77_09130.

Ornithine biosynthesis, glutamate => ornithine (module M00028, complete in this genome):
1. L-Glutamate => N-Acetyl-L-glutamate. Acetyl-CoA + L-Glutamate <=> CoA + N-Acetyl-L-glutamate (R00259, EC 2.3.1.1). Catalysed by amino-acid N-acetyltransferase: C7N77_16425.
2. N-Acetyl-L-glutamate => N-Acetyl-L-glutamate 5-phosphate. ATP + N-Acetyl-L-glutamate <=> ADP + N-Acetyl-L-glutamate 5-phosphate (R02649, EC 2.7.2.8). Catalysed by acetylglutamate kinase: argB (C7N77_07165).
3. N-Acetyl-L-glutamate 5-phosphate => N-Acetyl-L-glutamate 5-semialdehyde. N-Acetyl-L-glutamate 5-semialdehyde + Orthophosphate + NADP+ <=> N-Acetyl-L-glutamate 5-phosphate + NADPH + H+ (R03443, EC 1.2.1.38). Catalysed by N-acetyl-gamma-glutamyl-phosphate reductase: C7N77_07160.
4. N-Acetyl-L-glutamate 5-semialdehyde => N-Acetylornithine. N-Acetylornithine + 2-Oxoglutarate <=> N-Acetyl-L-glutamate 5-semialdehyde + L-Glutamate (R02283, EC 2.6.1.11). Catalysed by acetylornithine/N-succinyldiaminopimelate aminotransferase: C7N77_19275.
5. N-Acetylornithine => L-Ornithine. N-Acetylornithine + H2O <=> Acetate + L-Ornithine (R00669, EC 3.5.1.16). Catalysed by acetylornithine deacetylase: C7N77_07155.

Leucine biosynthesis, 2-oxoisovalerate => 2-oxoisocaproate (module M00432, complete in this genome):
1. 3-Methyl-2-oxobutanoic acid + Acetyl-CoA => alpha-Isopropylmalate. alpha-Isopropylmalate + CoA <=> Acetyl-CoA + 3-Methyl-2-oxobutanoic acid + H2O (R01213, EC 2.3.3.13). Catalysed by 2-isopropylmalate synthase: C7N77_07965, leuA (C7N77_11915).
2. alpha-Isopropylmalate => (2R,3S)-3-Isopropylmalate. alpha-Isopropylmalate <=> 2-Isopropylmaleate + H2O (R03968, EC 4.2.1.33). Catalysed by 3-isopropylmalate/(R)-2-methylmalate dehydratase large subunit: leuC (C7N77_07955); 3-isopropylmalate/(R)-2-methylmalate dehydratase small subunit: leuD (C7N77_07950). Then: (2R,3S)-3-Isopropylmalate <=> 2-Isopropylmaleate + H2O (R04001, EC 4.2.1.33). Catalysed by 3-isopropylmalate/(R)-2-methylmalate dehydratase large subunit: leuC; 3-isopropylmalate/(R)-2-methylmalate dehydratase small subunit: leuD.
3. (2R,3S)-3-Isopropylmalate => 4-Methyl-2-oxopentanoate. (2R,3S)-3-Isopropylmalate + NAD+ <=> (2S)-2-Isopropyl-3-oxosuccinate + NADH + H+ (R04426, EC 1.1.1.85). Catalysed by 3-isopropylmalate dehydrogenase: leuB (C7N77_07960). Then: 4-Methyl-2-oxopentanoate + CO2 <=> (2S)-2-Isopropyl-3-oxosuccinate (R01652). Non-enzymatic.

Pyruvate oxidation, pyruvate => acetyl-CoA (module M00307, complete in this genome):
1. Pyruvate + Thiamin diphosphate => 2-(alpha-Hydroxyethyl)thiamine diphosphate. Pyruvate + Thiamin diphosphate <=> 2-(alpha-Hydroxyethyl)thiamine diphosphate + CO2 (R00014, EC 1.2.4.1, 2.2.1.6). Catalysed by pyruvate dehydrogenase E1 component: aceE (C7N77_06435); acetolactate synthase I/II/III large subunit: C7N77_04925, C7N77_07990; acetolactate synthase I/III small subunit: C7N77_08000; acetolactate synthase II small subunit: C7N77_04930.
2. 2-(alpha-Hydroxyethyl)thiamine diphosphate + Enzyme N6-(lipoyl)lysine <=> [Dihydrolipoyllysine-residue acetyltransferase] S-acetyldihydrolipoyllysine + Thiamin diphosphate (R03270, EC 1.2.4.1). Catalysed by pyruvate dehydrogenase E1 component: aceE.
3. [Dihydrolipoyllysine-residue acetyltransferase] S-acetyldihydrolipoyllysine => Acetyl-CoA + Enzyme N6-(dihydrolipoyl)lysine. Acetyl-CoA + Enzyme N6-(dihydrolipoyl)lysine <=> CoA + [Dihydrolipoyllysine-residue acetyltransferase] S-acetyldihydrolipoyllysine (R02569, EC 2.3.1.12). Catalysed by pyruvate dehydrogenase E2 component (dihydrolipoyllysine-residue acetyltransferase): aceF (C7N77_06440).
  Alternative to steps 1-3: Pyruvate => Acetyl-CoA. Pyruvate + CoA + NAD+ <=> Acetyl-CoA + CO2 + NADH + H+ (R00209, EC 1.2.1.104). Catalysed by pyruvate dehydrogenase E1 component: aceE; dihydrolipoyl dehydrogenase: lpdA (C7N77_06445); pyruvate dehydrogenase E2 component (dihydrolipoyllysine-residue acetyltransferase): aceF. Alternatively: 2 Reduced ferredoxin + Acetyl-CoA + CO2 + 2 H+ <=> 2 Oxidized ferredoxin + Pyruvate + CoA (R01196, EC 1.2.7.1). Catalysed by pyruvate-ferredoxin/flavodoxin oxidoreductase: nifJ (C7N77_18365). Alternatively: Pyruvate + CoA + Oxidized flavodoxin <=> Acetyl-CoA + CO2 + Reduced flavodoxin (R10866, EC 1.2.8.1). Catalysed by pyruvate-ferredoxin/flavodoxin oxidoreductase: nifJ.
4. Enzyme N6-(dihydrolipoyl)lysine => Enzyme N6-(lipoyl)lysine. Enzyme N6-(dihydrolipoyl)lysine + NAD+ <=> Enzyme N6-(lipoyl)lysine + NADH + H+ (R07618, EC 1.8.1.4). Catalysed by dihydrolipoyl dehydrogenase: lpdA.

Isoleucine biosynthesis, pyruvate => 2-oxobutanoate (module M00535, partly present):
1. Pyruvate => (R)-2-Methylmalate. Reaction R07399. No gene is listed for this step.
2. (R)-2-Methylmalate => 2-Methylmaleate. (R)-2-Methylmalate <=> 2-Methylmaleate + H2O (R03896, EC 4.2.1.35). Catalysed by 3-isopropylmalate/(R)-2-methylmalate dehydratase large subunit: leuC; 3-isopropylmalate/(R)-2-methylmalate dehydratase small subunit: leuD.
3. 2-Methylmaleate => D-erythro-3-Methylmalate. 2-Methylmaleate + H2O <=> D-erythro-3-Methylmalate (R03898, EC 4.2.1.35). Catalysed by 3-isopropylmalate/(R)-2-methylmalate dehydratase large subunit: leuC; 3-isopropylmalate/(R)-2-methylmalate dehydratase small subunit: leuD.
4. D-erythro-3-Methylmalate => 2-Oxobutanoate. 2-Oxobutanoate + CO2 + NADH + H+ <=> D-erythro-3-Methylmalate + NAD+ (R00994, EC 1.1.1.85). Catalysed by 3-isopropylmalate dehydrogenase: leuB.

Further reactions:
  L-Aspartate => 4-Phospho-L-aspartate. ATP + L-Aspartate <=> ADP + 4-Phospho-L-aspartate (R00480, EC 2.7.2.4). Catalysed by aspartate kinase: C7N77_01635, C7N77_16430.
  4-Phospho-L-aspartate => L-Aspartate 4-semialdehyde. L-Aspartate 4-semialdehyde + Orthophosphate + NADP+ <=> 4-Phospho-L-aspartate + NADPH + H+ (R02291, EC 1.2.1.11). Catalysed by aspartate-semialdehyde dehydrogenase: C7N77_12120, asd (C7N77_15630).
  2-Oxoglutarate <=> L-Glutamate. L-Alanine + 2-Oxoglutarate <=> Pyruvate + L-Glutamate (R00258, EC 2.6.1.2). Catalysed by alanine-synthesizing transaminase: C7N77_17020.
  Links 2-Oxoglutarate + L-Phenylalanine and L-Glutamate + Phenylpyruvate. L-Phenylalanine + 2-Oxoglutarate <=> Phenylpyruvate + L-Glutamate (R00694, EC 2.6.1.1). Catalysed by aspartate aminotransferase: C7N77_11520.
  Links 2-Oxoglutarate + L-Tyrosine and L-Glutamate + 3-(4-Hydroxyphenyl)pyruvate. L-Tyrosine + 2-Oxoglutarate <=> 3-(4-Hydroxyphenyl)pyruvate + L-Glutamate (R00734, EC 2.6.1.1). Catalysed by aspartate aminotransferase: C7N77_11520.
  2-Oxoglutarate => Succinyl-CoA. 2-Oxoglutarate + CoA + NAD+ <=> Succinyl-CoA + CO2 + NADH + H+ (R08549, EC 1.2.1.105). Catalysed by 2-oxoglutarate dehydrogenase E1 component: C7N77_15720; dihydrolipoyl dehydrogenase: lpdA; 2-oxoglutarate dehydrogenase E2 component (dihydrolipoamide succinyltransferase): C7N77_15715.
  2-Oxoadipate => Glutaryl-CoA. 2-Oxoadipate + CoA + NAD+ <=> Glutaryl-CoA + CO2 + NADH + H+ (R01933, EC 1.2.1.-). Catalysed by dihydrolipoyl dehydrogenase: lpdA; 2-oxoglutarate dehydrogenase E2 component (dihydrolipoamide succinyltransferase): C7N77_15715.
  2-Oxoadipate <=> L-2-Aminoadipate. L-2-Aminoadipate + 2-Oxoglutarate <=> 2-Oxoadipate + L-Glutamate (R01939, EC 2.6.1.39). Catalysed by 2-aminoadipate transaminase: C7N77_20620.
  3-Methyl-2-oxobutanoic acid => 2-Methylpropanoyl-CoA. 3-Methyl-2-oxobutanoic acid + CoA + NAD+ <=> 2-Methylpropanoyl-CoA + CO2 + NADH + H+ (R01210, EC 1.2.1.25). Catalysed by 2-oxoisovalerate dehydrogenase E1 component subunit alpha: pdhA (C7N77_11110); 2-oxoisovalerate dehydrogenase E1 component subunit beta: C7N77_11115; dihydrolipoyl dehydrogenase: lpdA; 2-oxoisovalerate dehydrogenase E2 component (dihydrolipoyl transacylase): C7N77_11120.
  2-Oxobutanoate <=> (S)-2-Aminobutanoate. (S)-2-Aminobutanoate + 2-Oxoglutarate <=> 2-Oxobutanoate + L-Glutamate (R10991, EC 2.6.1.42). Catalysed by branched-chain amino acid aminotransferase: C7N77_04935.
  (S)-3-Methyl-2-oxopentanoic acid => (S)-2-Methylbutanoyl-CoA. (S)-3-Methyl-2-oxopentanoic acid + CoA + NAD+ <=> (S)-2-Methylbutanoyl-CoA + CO2 + NADH + H+ (R03171, EC 1.2.1.25). Catalysed by 2-oxoisovalerate dehydrogenase E1 component subunit alpha: pdhA; 2-oxoisovalerate dehydrogenase E1 component subunit beta: C7N77_11115; dihydrolipoyl dehydrogenase: lpdA; 2-oxoisovalerate dehydrogenase E2 component (dihydrolipoyl transacylase): C7N77_11120.
  Oxaloacetate <=> L-Aspartate. L-Aspartate + 2-Oxoglutarate <=> Oxaloacetate + L-Glutamate (R00355, EC 2.6.1.1). Catalysed by aspartate aminotransferase: C7N77_11520.
  alpha-Isopropylmalate => (2R,3S)-3-Isopropylmalate. (2R,3S)-3-Isopropylmalate <=> alpha-Isopropylmalate (R10170, EC 4.2.1.33). Catalysed by 3-isopropylmalate/(R)-2-methylmalate dehydratase large subunit: leuC; 3-isopropylmalate/(R)-2-methylmalate dehydratase small subunit: leuD.
  (2R,3S)-3-Isopropylmalate => 4-Methyl-2-oxopentanoate. (2R,3S)-3-Isopropylmalate + NAD+ <=> 4-Methyl-2-oxopentanoate + CO2 + NADH + H+ (R10052, EC 1.1.1.85). Catalysed by 3-isopropylmalate dehydrogenase: leuB.
  4-Methyl-2-oxopentanoate <=> L-Leucine. L-Leucine + 2-Oxoglutarate <=> 4-Methyl-2-oxopentanoate + L-Glutamate (R01090, EC 2.6.1.42). Catalysed by branched-chain amino acid aminotransferase: C7N77_04935.
  4-Methyl-2-oxopentanoate => 3-Methylbutanoyl-CoA. 4-Methyl-2-oxopentanoate + CoA + NAD+ <=> 3-Methylbutanoyl-CoA + CO2 + NADH + H+ (R01651, EC 1.2.1.25). Catalysed by 2-oxoisovalerate dehydrogenase E1 component subunit alpha: pdhA; 2-oxoisovalerate dehydrogenase E1 component subunit beta: C7N77_11115; dihydrolipoyl dehydrogenase: lpdA; 2-oxoisovalerate dehydrogenase E2 component (dihydrolipoyl transacylase): C7N77_11120.
  L-Alanine <=> Pyruvate. L-Alanine + Glyoxylate <=> Pyruvate + Glycine (R00369, EC 2.6.1.-). Catalysed by 2-aminoadipate transaminase: C7N77_20620.
  2-(2'-Methylthio)ethylmalic acid <=> 3-(2'-Methylthio)ethylmalic acid (R08620, EC 4.2.1.170). Catalysed by 3-isopropylmalate/(R)-2-methylmalate dehydratase large subunit: leuC.
  Links 2-Oxo-5-methylthiopentanoic acid and Homomethionine. 2-Oxo-5-methylthiopentanoic acid + L-Amino acid <=> Homomethionine + 2-Oxo acid (R08622, EC 2.6.1.-). Catalysed by branched-chain amino acid aminotransferase: C7N77_04935.
  2-(3'-Methylthio)propylmalic acid <=> 3-(3'-Methylthio)propylmalic acid (R08624, EC 4.2.1.170). Catalysed by 3-isopropylmalate/(R)-2-methylmalate dehydratase large subunit: leuC.
  Links 2-Oxo-6-methylthiohexanoic acid and Dihomomethionine. 2-Oxo-6-methylthiohexanoic acid + L-Amino acid <=> Dihomomethionine + 2-Oxo acid (R08626, EC 2.6.1.-). Catalysed by branched-chain amino acid aminotransferase: C7N77_04935.
  2-(4'-Methylthio)butylmalic acid <=> 3-(4'-Methylthio)butylmalic acid (R08628, EC 4.2.1.170). Catalysed by 3-isopropylmalate/(R)-2-methylmalate dehydratase large subunit: leuC.
  2-(5'-Methylthio)pentylmalic acid <=> 3-(5'-Methylthio)pentylmalic acid (R08634, EC 4.2.1.170). Catalysed by 3-isopropylmalate/(R)-2-methylmalate dehydratase large subunit: leuC.
  2-(6'-Methylthio)hexylmalic acid <=> 3-(6'-Methylthio)hexylmalic acid (R08641, EC 4.2.1.170). Catalysed by 3-isopropylmalate/(R)-2-methylmalate dehydratase large subunit: leuC.
  2-(7'-Methylthio)heptylmalic acid <=> 3-(7'-Methylthio)heptylmalic acid (R08645, EC 4.2.1.170). Catalysed by 3-isopropylmalate/(R)-2-methylmalate dehydratase large subunit: leuC.

Modules complete in this genome:
  Valine/isoleucine biosynthesis, pyruvate => valine / 2-oxobutanoate => isoleucine (M00019)
  Ornithine biosynthesis, glutamate => ornithine (M00028)
  Citrate cycle, first carbon oxidation, oxaloacetate => 2-oxoglutarate (M00010)
  Citrate cycle, second carbon oxidation, 2-oxoglutarate => oxaloacetate (M00011)
  Leucine biosynthesis, 2-oxoisovalerate => 2-oxoisocaproate (M00432)
  Pyruvate oxidation, pyruvate => acetyl-CoA (M00307)
